Histidine metabolism in Homo sapiens
Subsystem of blankName (saracardoso/Metabolic_Models), a genome-scale metabolic model of Homo sapiens. It holds 15 reactions and 45 genes.

1. MAR04658, EC 2.1.2.5
   5-formiminotetrahydrofolate + glutamate → H+ + N-formimino-L-glutamate + THF  (cytosol)
   Genes: FTCD
   Evidence: PMID 10773664, 13672973, 14697341, 15272307, 7050870, 9677387 Closed in the default model.

2. Formation of homocarnosine (MAR04606), EC 6.3.2.11
   4-aminobutyrate + ATP + histidine → AMP + H+ + homocarnosine + PPi  (cytosol)
   Genes: CARNS1
   Evidence: PMID 448355, 487087 Closed in the default model.

3. Hydrolysis of homocarnosine (MAR04607), EC 3.4.13.18, 3.4.13.20
   H2O + homocarnosine → 4-aminobutyrate + histidine  (cytosol)
   Genes: CNDP2 or CNDP1
   Evidence: PMID 2334521, 4026801

4. MAR04428, EC 4.1.1.22, 4.1.1.28
   H+ + histidine → CO2 + histamine  (cytosol)
   Genes: DDC or HDC
   Evidence: PMID 11513473, 6778871

5. MAR04429, EC 2.1.1.8
   histamine + SAM → H+ + N-methylhistamine + SAH  (cytosol)
   Genes: HNMT

6. MAR04430, EC 1.4.3.4
   H2O + N-methylhistamine + O2 → H+ + H2O2 + methylimidazole-acetaldehyde + NH3  (cytosol)
   Genes: AOC1 or MAOB or AOC3 or AOC2 or MAOA

7. MAR04431, EC 1.2.1.5
   H2O + methylimidazole-acetaldehyde + NAD+ → 2 H+ + methylimidazoleacetic acid + NADH  (cytosol)
   Genes: ALDH3B1 or ALDH3A1 or ALDH3B2 or ALDH1A3

8. MAR08783, EC 1.4.3.6, 1.4.3.21, 1.4.3.22
   H2O + histamine + O2 → H+ + H2O2 + imidazole-4-acetaldehyde + NH3  (cytosol)
   Genes: AOC1 or AOC3 or AOC2

9. MAR08784, EC 1.2.1.3
   H2O + imidazole-4-acetaldehyde + NAD+ → 2 H+ + imidazole-4-acetate + NADH  (cytosol)
   Genes: ALDH3A2 or ALDH2 or ALDH1B1 or ALDH9A1 or ALDH7A1

10. MAR04437, EC 4.3.1.3
   histidine → H+ + NH3 + urocanate  (cytosol)
   Genes: HAL
   Evidence: PMID 9432011

11. MAR04712, EC 4.2.1.49
   H2O + urocanate → 4-imidazolone-5-propanoate  (cytosol)
   Genes: UROC1
   Evidence: PMID 14702039 Closed in the default model.

12. MAR04660, EC 3.5.2.7
   4-imidazolone-5-propanoate + H2O → H+ + N-formimino-L-glutamate  (cytosol)
   Genes: AMDHD1
   Evidence: PMID 13739526, 13914653 Closed in the default model.

13. Formation of Methyl-Histidine (MAR09939), EC 2.1.1.-
   histidine + SAM ⇌ H+ + SAH + 3-Methylhistidine  (cytosol)
   Evidence: PMID 21962087

14. MAR05338, EC 2.3.1.199
   acetyl-CoA + S-[2-carboxy-1-(1H-imidazol-4-yl)ethyl]-L-cysteine → CoA + H+ + N-acetyl-S-[2-carboxy-1-(1H-imidazol-4-yl)ethyl]-L-cysteine  (cytosol)
   Genes: ELOVL5 or ELOVL1 or ELOVL4 or ELOVL3 or ELOVL7 or ELOVL6 or ELOVL2
   Evidence: PMID 8898873, 11669511 Closed in the default model.

15. MAR05339, EC 3.5.1.-
   H2O + N-acetyl-S-[2-carboxy-1-(1H-imidazol-4-yl)ethyl]-L-cysteine → acetate + S-[2-carboxy-1-(1H-imidazol-4-yl)ethyl]-L-cysteine  (cytosol)
   Genes: SIRT2 or SIRT6 or ACER3 or SIRT1 or SIRT5 or OARD1 or ACY3 or MACROD1 or NAAA or SIRT3 or NTAQ1 or NTAN1 or MACROD2 or SIRT7
   Evidence: PMID 11669511, 8898873 Closed in the default model.

Genes: CARNS1, CNDP2, CNDP1, DDC, HDC, HNMT, AOC1, MAOB, AOC3, AOC2, MAOA, ALDH3B1, ALDH3A1, ALDH3B2, ALDH1A3, HAL, FTCD, AMDHD1, UROC1, ELOVL5, ELOVL1, ELOVL4, ELOVL3, ELOVL7, ELOVL6, ELOVL2, SIRT2, SIRT6, ACER3, SIRT1, SIRT5, OARD1, ACY3, MACROD1, NAAA, SIRT3, NTAQ1, NTAN1, MACROD2, SIRT7, ALDH3A2, ALDH2, ALDH1B1, ALDH9A1, ALDH7A1